Amino Acid Metabolism in an organism or community that the file does not name
Subsystem of SRR9274743.asm1 (Gibbons-Lab/2021_microbiome_course_data), a genome-scale metabolic model of an organism or community that the file does not name. It holds 34 reactions and 24 genes.
The model file names no subsystems; reactions are grouped by the subsystem or pathway that their identifiers have in BiGG, VMH, KEGG or MetaCyc, so a group may be only a fragment of its pathway.

1. 2-Acetolactate methylmutase (2ACLMM)
   (S)-2-Acetolactate => 2-Oxo-3-hydroxyisovalerate  (cytosol)
   Genes: k141_559_52

2. (R)-2,3-Dihydroxy-3-methylbutanoate:NADP+ oxidoreductase (KARA4)
   (R)-2,3-Dihydroxy-3-methylbutanoate + NADP+ <=> 2-Oxo-3-hydroxyisovalerate + H+ + NADPH  (cytosol)
   Genes: k141_559_52

3. 2 methylbutanal dehydrogenase acid forming (2MBALDH)
   2 methylbutyraldehyde + H2O + NAD+ <=> 2 methyl butanoic acid + 2 H+ + NADH  (cytosol)

4. Acetolactate synthase (ACLS_b), EC 2.2.1.6
   (S)-2-Acetolactate + Thiamine diphosphate <=> Hydroxy ethyl Thiamin diphosphate + Pyruvate  (cytosol)
   Genes: k141_559_55

5. O3-Acetyl-L-serine acetate-lyase (adding hydrogen sulfide) (ACSERHS)
   O-Acetyl-L-serine + Reduced thioredoxin + Thiosulfate => Acetate + L-Cysteine + Sulfite + Oxidized thioredoxin + H+  (cytosol)
   Genes: k141_475_55

6. Aspartate transaminase (ASPTA4)
   2-Oxoglutarate + L-Cysteine => L-Glutamate + Mercaptopyruvate  (cytosol)
   Genes: k141_641_19

7. L-alanine dehydrogenase (ALAD_L), EC 1.4.1.1
   L-Alanine + H2O + NAD+ => H+ + NADH + Ammonium + Pyruvate  (cytosol)
   Genes: k141_1848_31

8. Aspartate-semialdehyde dehydrogenase (ASAD_1)
   4-Phospho-L-aspartate + NADPH + H+ <=> L-Aspartate 4-semialdehyde + NADP+ + Phosphate  (cytosol)
   Genes: k141_1252_7

9. Carboxyspermidine dehydrogenase (CSPMDDH), EC 1.5.1.43
   L-Aspartate 4-semialdehyde + H+ + NADPH + Putrescine => Carboxyspermidine + H2O + NADP+  (cytosol)
   Genes: k141_411_79

10. Carboxynorspermidine decarboxylase (CSPMDDC), EC 4.1.1.96
   Carboxyspermidine + H+ => CO2 + Spermidine  (cytosol)
   Genes: k141_828_99

11. Carbamoyl-phosphate synthase (glutamine-hydrolysing) (CBPS_1)
   2 ATP + L-Glutamine + H2O + Bicarbonate => 2 ADP + Carbamoyl phosphate + L-Glutamate + 2 H+ + Phosphate  (cytosol)
   Genes: k141_14_162 and k141_14_163

12. Chorismate synthase (CHORS_1)
   5-O-(1-Carboxyvinyl)-3-phosphoshikimate => Chorismate + Phosphate  (cytosol)
   Genes: k141_559_73

13. Cystathionine gamma-lyase (CYSGL)
   O-Acetyl-L-serine + L-Homocysteine => Acetate + L-Cystathionine + H+  (cytosol)
   Genes: k141_1259_16

14. Homocitrate synthase (HCITS)
   Acetyl-CoA + 2-Oxoglutarate + H2O + 2 H+ => CoA + 2 Hydroxybutane 1 2 4 tricarboxylate C7H7O7  (cytosol)
   Genes: k141_860_21 or k141_860_24

15. 3-isopropylmalate dehydrogenase (IPMD_1)
   3-Carboxy-2-hydroxy-4-methylpentanoate + NAD+ => (2S)-2-isopropyl-3-oxosuccinate + H+ + NADH  (cytosol)
   Genes: k141_860_20

16. (2S)-2-isopropyl-3-oxosuccinate decarboxylation (spontaneous) (IPMD2)
   (2S)-2-isopropyl-3-oxosuccinate + H+ => 4-Methyl-2-oxopentanoate + CO2  (cytosol)

17. L-Aspartate 2-oxoglutarate aminotransferase (LASP2OA)
   L-Arogenate + Oxaloacetate <=> L-Aspartate + Prephenate + H+  (cytosol)
   Genes: k141_106_9

18. Argininosuccinate synthase, reversible (ARGSS2)
   L-Aspartate + ATP + L-Citrulline => AMP + N(omega)-(L-Arginino)succinate + Diphosphate + H+  (cytosol)
   Genes: k141_1220_22

19. LL-diaminopimelate aminotransferase (LDAPAT), EC 2.6.1.83
   LL-2,6-Diaminoheptanedioate + 2-Oxoglutarate => L-Glutamate + H2O + H+ + 2,3,4,5-Tetrahydrodipicolinate  (cytosol)
   Genes: k141_14_170

20. L-Histidinol NAD oxidoreductase (LHISO)
   L-Histidinol + NAD+ => H+ + L-Histidinal + NADH  (cytosol)
   Genes: k141_1192_122

21. L-Histidinal NAD oxidoreductase (LHIST)
   H2O + L-Histidinal + NAD+ => 2 H+ + L-Histidine + NADH  (cytosol)
   Genes: k141_1192_122

22. Phosphoribosyl-ATP pyrophosphatase (PRATPP_1)
   H2O + 1-(5-Phosphoribosyl)-ATP => Diphosphate + 1-(5-Phosphoribosyl)-AMP + H+  (cytosol)
   Genes: k141_14_14

23. Proline oxidase (L-proline, NADP) (PRO1y), EC 1.5.1.2
   NADP+ + L-Proline => 1-Pyrroline-5-carboxylate + 2 H+ + NADPH  (cytosol)
   Genes: k141_1849_30

24. 2 oxobutanoyl coa phosphotransacetylation (PTAILE)
   2-Methylbutanoyl-CoA + Phosphate => 2 methylbutanoyl p + CoA  (cytosol)
   Genes: k141_866_58

25. 2 methylbutanoyl p acyl kinase (ACKILE)
   2 methylbutanoyl p + ADP => 2 methyl butanoic acid + ATP  (cytosol)
   Genes: k141_866_59

26. Isovaleryl coa phosphotransacetylation (PTALEU)
   Isovaleryl-CoA + Phosphate => CoA + Isovaleryl phosphate  (cytosol)
   Genes: k141_866_58

27. Isovaleryl p acyl kinase (ACKLEU)
   ADP + Isovaleryl phosphate => 3 methylbutanoic acid + ATP  (cytosol)
   Genes: k141_866_59

28. Isobutyryl phosphotransacetylase (PTAVAL)
   Isobutyryl-CoA + Phosphate => CoA + Isobutyryl phosphate  (cytosol)
   Genes: k141_866_58

29. Isobutyryl p acyl kinase (ACKVAL)
   ADP + Isobutyryl phosphate => 2 methylpropanoic acid + ATP  (cytosol)
   Genes: k141_866_59

30. 2 methylpropanoic acid transport H symport (2MPAt6)
   2 methylpropanoic acid [cytosol] + H+ [cytosol] <=> 2 methylpropanoic acid [extracellular space] + H+ [extracellular space]

31. PUTA3, EC 1.2.1.88, 1.5.1.12
   L-Glutamate 5-semialdehyde + H2O + NAD+ => L-Glutamate + 2 H+ + NADH  (cytosol)
   Genes: k141_1849_30

32. Shikimate kinase (SHKK_1)
   ATP + Shikimate => ADP + Shikimate 5-phosphate + H+  (cytosol)
   Genes: k141_1261_9

33. Phosphoserine:homoserine phosphotransferase (STPT1)
   L-Homoserine + O-Phospho-L-serine => O-Phospho-L-homoserine + L-Serine  (cytosol)

34. Threonine phosphotransferase (STPT2)
   O-Phospho-L-serine + L-Threonine => L-Serine + L-Threonine O-3-phosphate  (cytosol)

Genes: k141_559_52, k141_866_59, k141_559_55, k141_475_55, k141_1848_31, k141_1220_22, k141_1252_7, k141_641_19, k141_14_162, k141_14_163, k141_559_73, k141_828_99, k141_411_79, k141_1259_16, k141_860_21, k141_860_24, k141_860_20, k141_106_9, k141_14_170, k141_1192_122, k141_14_14, k141_1849_30, k141_866_58, k141_1261_9